Cardiolipin Biosynthesis CL(20:4(5Z,8Z,11Z,14Z)/22:6(4Z,7Z,10Z,13Z,16Z,19Z)/22:6(4Z,7Z,10Z,13Z,16Z,19Z)/18:1(9Z)) (SMP0029805, PW030682)

Organism: Homo sapiens
Category: Metabolic

Summary
Cardiolipin (CL) is an important component of the inner mitochondrial membrane where it constitutes about 20% of the total lipid composition. It is essential for the optimal function of numerous enzymes that are involved in mitochondrial energy metabolism. (Wikipedia) Cardiolipin biosynthesis occurs mainly in the mitochondria, but there also exists an alternative synthesis route for CDP-diacylglycerol that takes place in the endoplasmic reticulum. This second route may supplement this pathway. All membrane-localized enzymes are coloured dark green in the image. First, dihydroxyacetone phosphate (or glycerone phosphate) from glycolysis is used by the cytosolic enzyme glycerol-3-phosphate dehydrogenase [NAD(+)] to synthesize sn-glycerol 3-phosphate. Second, the mitochondrial outer membrane enzyme glycerol-3-phosphate acyltransferase esterifies an acyl-group to the sn-1 position of sn-glycerol 3-phosphate to form 1-acyl-sn-glycerol 3-phosphate (lysophosphatidic acid or LPA). Third, the enzyme 1-acyl-sn-glycerol-3-phosphate acyltransferase converts LPA into phosphatidic acid (PA or 1,2-diacyl-sn-glycerol 3-phosphate) by esterifying an acyl-group to the sn-2 position of the glycerol backbone. PA is then transferred to the inner mitochondrial membrane to continue cardiolipin synthesis. Fourth, magnesium-dependent phosphatidate cytidylyltransferase catalyzes the conversion of PA into CDP-diacylglycerol. Fifth, CDP-diacylglycerol--glycerol-3-phosphate 3-phosphatidyltransferase synthesizes phosphatidylglycerophosphate (PGP). Sixth, phosphatidylglycerophosphatase and protein-tyrosine phosphatase dephosphorylates PGP to form phosphatidylglycerol (PG). Last, cardiolipin synthase catalyzes the synthesis of cardiolipin by transferring a phosphatidyl group from a second CDP-diacylglycerol to PG. It requires a divalent metal cation cofactor.

Reactions and transport
1. NADH + Dihydroxyacetone phosphate + Hydrogen Ion => NAD + Glycerol 3-phosphate; catalyst: Glycerol-3-phosphate dehydrogenase [NAD(+)], cytoplasmic (GPD1)
2. Arachidonyl-CoA + Glycerol 3-phosphate => Coenzyme A + LPA(20:4(5Z,8Z,11Z,14Z)/0:0); catalyst: Glycerol-3-phosphate acyltransferase 1, mitochondrial (GPAM)
3. Docosahexaenoyl-CoA + LPA(20:4(5Z,8Z,11Z,14Z)/0:0) => Coenzyme A + PA(20:4(5Z,8Z,11Z,14Z)/22:6(4Z,7Z,10Z,13Z,16Z,19Z)); catalyst: 1-acyl-sn-glycerol-3-phosphate acyltransferase epsilon (AGPAT5)
4. Cytidine triphosphate + PA(20:4(5Z,8Z,11Z,14Z)/22:6(4Z,7Z,10Z,13Z,16Z,19Z)) => CDP-DG(20:4(5Z,8Z,11Z,14Z)/22:6(4Z,7Z,10Z,13Z,16Z,19Z)) + Pyrophosphate; catalyst: Phosphatidate cytidylyltransferase 2 (CDS2); EC 2.7.7.41
5. CDP-DG(20:4(5Z,8Z,11Z,14Z)/22:6(4Z,7Z,10Z,13Z,16Z,19Z)) + Glycerol 3-phosphate => PGP(20:4(5Z,8Z,11Z,14Z)/22:6(4Z,7Z,10Z,13Z,16Z,19Z)) + Cytidine monophosphate; catalyst: CDP-diacylglycerol--glycerol-3-phosphate 3-phosphatidyltransferase, mitochondrial (PGS1); EC 2.7.8.5
6. PGP(20:4(5Z,8Z,11Z,14Z)/22:6(4Z,7Z,10Z,13Z,16Z,19Z)) + Water => PG(20:4(5Z,8Z,11Z,14Z)/22:6(4Z,7Z,10Z,13Z,16Z,19Z)) + Phosphate; catalyst: Phosphatidylglycerophosphatase and protein-tyrosine phosphatase 1 (PTPMT1)
7. CDP-DG(22:6(4Z,7Z,10Z,13Z,16Z,19Z)/18:1(9Z)) + PG(20:4(5Z,8Z,11Z,14Z)/22:6(4Z,7Z,10Z,13Z,16Z,19Z)) => Cytidine monophosphate + CL(20:4(5Z,8Z,11Z,14Z)/22:6(4Z,7Z,10Z,13Z,16Z,19Z)/22:6(4Z,7Z,10Z,13Z,16Z,19Z)/18:1(9Z)); catalyst: Cardiolipin synthase (CRLS1)

Linked pathways
Glycolysis via Dihydroxyacetone phosphate

Proteins
Phosphatidate cytidylyltransferase 2 (CDS2, O95674); Cardiolipin synthase (CRLS1, Q9UJA2); CDP-diacylglycerol--glycerol-3-phosphate 3-phosphatidyltransferase, mitochondrial (PGS1, Q32NB8); Glycerol-3-phosphate acyltransferase 1, mitochondrial (GPAM, Q9HCL2); Glycerol-3-phosphate dehydrogenase [NAD(+)], cytoplasmic (GPD1, P21695); Phosphatidylglycerophosphatase and protein-tyrosine phosphatase 1 (PTPMT1, Q8WUK0); 1-acyl-sn-glycerol-3-phosphate acyltransferase epsilon (AGPAT5, Q9NUQ2)

Metabolites
Arachidonyl-CoA; CDP-DG(20:4(5Z,8Z,11Z,14Z)/22:6(4Z,7Z,10Z,13Z,16Z,19Z)); CDP-DG(22:6(4Z,7Z,10Z,13Z,16Z,19Z)/18:1(9Z)); CL(20:4(5Z,8Z,11Z,14Z)/22:6(4Z,7Z,10Z,13Z,16Z,19Z)/22:6(4Z,7Z,10Z,13Z,16Z,19Z)/18:1(9Z)); Coenzyme A; Cytidine monophosphate; Cytidine triphosphate; Dihydroxyacetone phosphate; Docosahexaenoyl-CoA; Glycerol 3-phosphate; Hydrogen Ion; LPA(20:4(5Z,8Z,11Z,14Z)/0:0); NAD; NADH; PA(20:4(5Z,8Z,11Z,14Z)/22:6(4Z,7Z,10Z,13Z,16Z,19Z)); PG(20:4(5Z,8Z,11Z,14Z)/22:6(4Z,7Z,10Z,13Z,16Z,19Z)); PGP(20:4(5Z,8Z,11Z,14Z)/22:6(4Z,7Z,10Z,13Z,16Z,19Z)); Phosphate; Pyrophosphate; Water

References
PMID 16678169, PMID 21173190, PMID 22409430, PMID 18238778, PMID 16460752, PMID 24549054, PMID 7772607, PMID 14702039, PMID 17974005